Pathway: Biosynthesis of secondary metabolites - Pyrofollis japonicus (part 1 of 2)
KEGG pathway pare01110
Organism: Pyrofollis japonicus (Prokaryotes > Archaea > Thermoproteota > Pyrofollis)
The steps and any description are KEGG's general ones. This genome's genes are matched to them by orthology.
Class: Pathway map

C5 isoprenoid biosynthesis, mevalonate pathway, archaea (module M00849, complete in this genome):
Step 1: Acetyl-CoA <=> Acetoacetyl-CoA. 2 Acetyl-CoA <=> CoA + Acetoacetyl-CoA (R00238, EC 2.3.1.9). Catalysed by acetyl-CoA C-acetyltransferase: PYJP_01110.
Step 2: Acetoacetyl-CoA + Acetyl-CoA <=> (S)-3-Hydroxy-3-methylglutaryl-CoA. (S)-3-Hydroxy-3-methylglutaryl-CoA + CoA <=> Acetyl-CoA + H2O + Acetoacetyl-CoA (R01978, EC 2.3.3.10). Catalysed by hydroxymethylglutaryl-CoA synthase: PYJP_01100.
Step 3: (S)-3-Hydroxy-3-methylglutaryl-CoA <=> (R)-Mevalonate. (R)-Mevalonate + CoA + 2 NADP+ <=> (S)-3-Hydroxy-3-methylglutaryl-CoA + 2 NADPH + 2 H+ (R02082, EC 1.1.1.34). Catalysed by hydroxymethylglutaryl-CoA reductase (NADPH): hmgA (PYJP_01130).
Step 4: (R)-Mevalonate <=> (R)-5-Phosphomevalonate. ATP + (R)-Mevalonate <=> ADP + (R)-5-Phosphomevalonate (R02245, EC 2.7.1.36). Catalysed by mevalonate kinase: PYJP_04260.
Step 5: (R)-5-Phosphomevalonate <=> trans-Anhydromevalonate 5-phosphate. (R)-5-Phosphomevalonate <=> trans-Anhydromevalonate 5-phosphate + H2O (R12894, EC 4.2.1.182). Catalysed by phosphomecalonate degydratase small subunit: PYJP_14510; phosphomecalonate degydratase large subunit: PYJP_14520.
Step 6: trans-Anhydromevalonate 5-phosphate <=> Isopentenyl phosphate. trans-Anhydromevalonate 5-phosphate <=> Isopentenyl phosphate + CO2 (R12895, EC 4.1.1.126). Catalysed by flavin prenyltransferase: PYJP_15380; anhydromevalonate phosphate decarboxylase: PYJP_14530.
Step 7: From the product of step 3: (R)-Mevalonate <=> (R)-Mevalonate 3-phosphate. Reaction R10779. No gene is listed for this step.
Step 8: (R)-Mevalonate 3-phosphate <=> (R)-Mevalonate 3,5-bisphosphate. Reaction R10780. No gene is listed for this step.
Step 9: (R)-Mevalonate 3,5-bisphosphate <=> Isopentenyl phosphate. Reaction R10781. No gene is listed for this step.
Step 10: Isopentenyl phosphate <=> Isopentenyl diphosphate. ATP + Isopentenyl phosphate <=> ADP + Isopentenyl diphosphate (R10093, EC 2.7.4.26). Catalysed by isopentenyl phosphate kinase: PYJP_18650.
Step 11: Isopentenyl diphosphate <=> Dimethylallyl diphosphate (R01123, EC 5.3.3.2). Catalysed by isopentenyl-diphosphate Delta-isomerase: fni (PYJP_18640).

Shikimate pathway, phosphoenolpyruvate + erythrose-4P => chorismate (module M00022, complete in this genome):
Step 1: Phosphoenolpyruvate + D-Erythrose 4-phosphate <=> 2-Dehydro-3-deoxy-D-arabino-heptonate 7-phosphate. Phosphoenolpyruvate + D-Erythrose 4-phosphate + H2O <=> 2-Dehydro-3-deoxy-D-arabino-heptonate 7-phosphate + Orthophosphate (R01826, EC 2.5.1.54). Catalysed by 3-deoxy-7-phosphoheptulonate synthase: aroF (PYJP_11740).
Step 2: 2-Dehydro-3-deoxy-D-arabino-heptonate 7-phosphate <=> 3-Dehydroquinate. 2-Dehydro-3-deoxy-D-arabino-heptonate 7-phosphate <=> 3-Dehydroquinate + Orthophosphate (R03083, EC 4.2.3.4). Catalysed by 3-dehydroquinate synthase: PYJP_11750.
Step 3: 3-Dehydroquinate <=> 3-Dehydroshikimate. 3-Dehydroquinate <=> 3-Dehydroshikimate + H2O (R03084, EC 4.2.1.10). Catalysed by 3-dehydroquinate dehydratase I: PYJP_11760.
Step 4: 3-Dehydroshikimate <=> Shikimate. Shikimate + NADP+ <=> 3-Dehydroshikimate + NADPH + H+ (R02413, EC 1.1.1.25). Catalysed by shikimate dehydrogenase: aroE (PYJP_11770).
Step 5: Shikimate <=> Shikimate 3-phosphate. ATP + Shikimate <=> ADP + Shikimate 3-phosphate (R02412, EC 2.7.1.71). Catalysed by shikimate kinase: PYJP_11650.
Step 6: Shikimate 3-phosphate <=> 5-O-(1-Carboxyvinyl)-3-phosphoshikimate. Phosphoenolpyruvate + Shikimate 3-phosphate <=> Orthophosphate + 5-O-(1-Carboxyvinyl)-3-phosphoshikimate (R03460, EC 2.5.1.19). Catalysed by 3-phosphoshikimate 1-carboxyvinyltransferase: aroA (PYJP_11660).
Step 7: 5-O-(1-Carboxyvinyl)-3-phosphoshikimate <=> Chorismate. 5-O-(1-Carboxyvinyl)-3-phosphoshikimate <=> Chorismate + Orthophosphate (R01714, EC 4.2.3.5). Catalysed by chorismate synthase: aroC (PYJP_11670).

Threonine biosynthesis, aspartate => homoserine => threonine (module M00018, complete in this genome):
Step 1: L-Aspartate <=> 4-Phospho-L-aspartate. ATP + L-Aspartate <=> ADP + 4-Phospho-L-aspartate (R00480, EC 2.7.2.4). Catalysed by aspartate kinase: PYJP_17680.
Step 2: 4-Phospho-L-aspartate <=> L-Aspartate 4-semialdehyde. L-Aspartate 4-semialdehyde + Orthophosphate + NADP+ <=> 4-Phospho-L-aspartate + NADPH + H+ (R02291, EC 1.2.1.11). Catalysed by aspartate-semialdehyde dehydrogenase: asd (PYJP_17670).
Step 3: L-Aspartate 4-semialdehyde <=> L-Homoserine. L-Homoserine + NAD+ <=> L-Aspartate 4-semialdehyde + NADH + H+ (R01773, EC 1.1.1.3). Catalysed by homoserine dehydrogenase: PYJP_17690. Alternatively: L-Homoserine + NADP+ <=> L-Aspartate 4-semialdehyde + NADPH + H+ (R01775, EC 1.1.1.3). Catalysed by homoserine dehydrogenase: PYJP_17690.
Step 4: L-Homoserine <=> O-Phospho-L-homoserine. ATP + L-Homoserine <=> ADP + O-Phospho-L-homoserine (R01771, EC 2.7.1.39). Catalysed by homoserine kinase: PYJP_17720.
Step 5: O-Phospho-L-homoserine <=> L-Threonine. O-Phospho-L-homoserine + H2O <=> L-Threonine + Orthophosphate (R01466, EC 4.2.3.1). Catalysed by threonine synthase: PYJP_00080, thrC (PYJP_17700).

C10-C20 isoprenoid biosynthesis, bacteria (module M00364, complete in this genome):
Step 1: Dimethylallyl diphosphate + Isopentenyl diphosphate <=> Geranyl diphosphate. Dimethylallyl diphosphate + Isopentenyl diphosphate <=> Diphosphate + Geranyl diphosphate (R01658, EC 2.5.1.1). Catalysed by geranylgeranyl diphosphate synthase, type I: gds (PYJP_18630).
Step 2: Geranyl diphosphate + Isopentenyl diphosphate <=> trans,trans-Farnesyl diphosphate. Geranyl diphosphate + Isopentenyl diphosphate <=> Diphosphate + trans,trans-Farnesyl diphosphate (R02003, EC 2.5.1.10). Catalysed by geranylgeranyl diphosphate synthase, type I: gds.
Step 3: trans,trans-Farnesyl diphosphate + Isopentenyl diphosphate <=> Geranylgeranyl diphosphate. trans,trans-Farnesyl diphosphate + Isopentenyl diphosphate <=> Diphosphate + Geranylgeranyl diphosphate (R02061, EC 2.5.1.29). Catalysed by geranylgeranyl diphosphate synthase, type I: gds.

Histidine biosynthesis, PRPP => histidine (module M00026, partly present):
Step 1: 5-Phospho-alpha-D-ribose 1-diphosphate <=> 1-(5-Phospho-D-ribosyl)-ATP. 1-(5-Phospho-D-ribosyl)-ATP + Diphosphate <=> ATP + 5-Phospho-alpha-D-ribose 1-diphosphate (R01071, EC 2.4.2.17). Catalysed by ATP phosphoribosyltransferase: hisG (PYJP_13140).
Step 2: 1-(5-Phospho-D-ribosyl)-ATP <=> Phosphoribosyl-AMP. 1-(5-Phospho-D-ribosyl)-ATP + H2O <=> Phosphoribosyl-AMP + Diphosphate (R04035, EC 3.6.1.31). Catalysed by phosphoribosyl-ATP pyrophosphohydrolase: hisE (PYJP_13090).
Step 3: Phosphoribosyl-AMP <=> 5-(5-Phospho-D-ribosylaminoformimino)-1-(5-phosphoribosyl)-imidazole-4-carboxamide. Reaction R04037. No gene is listed for this step.
Step 4: 5-(5-Phospho-D-ribosylaminoformimino)-1-(5-phosphoribosyl)-imidazole-4-carboxamide <=> N-(5'-Phospho-D-1'-ribulosylformimino)-5-amino-1-(5''-phospho-D-ribosyl)-4-imidazolecarboxamide (R04640, EC 5.3.1.16). Catalysed by phosphoribosylformimino-5-aminoimidazole carboxamide ribotide isomerase: hisA (PYJP_13130).
Step 5: N-(5'-Phospho-D-1'-ribulosylformimino)-5-amino-1-(5''-phospho-D-ribosyl)-4-imidazolecarboxamide <=> D-erythro-1-(Imidazol-4-yl)glycerol 3-phosphate. N-(5'-Phospho-D-1'-ribulosylformimino)-5-amino-1-(5''-phospho-D-ribosyl)-4-imidazolecarboxamide + L-Glutamine <=> D-erythro-1-(Imidazol-4-yl)glycerol 3-phosphate + 1-(5'-Phosphoribosyl)-5-amino-4-imidazolecarboxamide + L-Glutamate (R04558, EC 4.3.2.10). Catalysed by imidazole glycerol-phosphate synthase subunit HisF: hisF (PYJP_13110); imidazole glycerol-phosphate synthase subunit HisH: hisH (PYJP_13080).
Step 6: D-erythro-1-(Imidazol-4-yl)glycerol 3-phosphate <=> 3-(Imidazol-4-yl)-2-oxopropyl phosphate. Reaction R03457. No gene is listed for this step.
Step 7: 3-(Imidazol-4-yl)-2-oxopropyl phosphate <=> L-Histidinol phosphate. L-Histidinol phosphate + 2-Oxoglutarate <=> 3-(Imidazol-4-yl)-2-oxopropyl phosphate + L-Glutamate (R03243, EC 2.6.1.9). Catalysed by histidinol-phosphate aminotransferase: hisC (PYJP_13150).
Step 8: L-Histidinol phosphate <=> L-Histidinol. Reaction R03013. No gene is listed for this step.
Step 9: L-Histidinol <=> L-Histidinal. L-Histidinol + NAD+ <=> L-Histidinal + NADH + H+ (R03012, EC 1.1.1.23). Catalysed by histidinol dehydrogenase: hisD (PYJP_13100).
Step 10: L-Histidinal <=> L-Histidine. L-Histidinal + H2O + NAD+ <=> L-Histidine + NADH + H+ (R01163, EC 1.1.1.23). Catalysed by histidinol dehydrogenase: hisD.

Siroheme biosynthesis, glutamyl-tRNA => siroheme (module M00846, partly present):
Step 1: L-Glutamyl-tRNA(Glu) <=> (S)-4-Amino-5-oxopentanoate. L-Glutamyl-tRNA(Glu) + NADPH + H+ <=> (S)-4-Amino-5-oxopentanoate + tRNA(Glu) + NADP+ (R04109, EC 1.2.1.70). Catalysed by glutamyl-tRNA reductase: hemA (PYJP_12220).
Step 2: (S)-4-Amino-5-oxopentanoate <=> 5-Aminolevulinate. 5-Aminolevulinate <=> (S)-4-Amino-5-oxopentanoate (R02272, EC 5.4.3.8). Catalysed by glutamate-1-semialdehyde 2,1-aminomutase: hemL_1 (PYJP_02470), hemL_2 (PYJP_10720).
Step 3: 5-Aminolevulinate <=> Porphobilinogen. 2 5-Aminolevulinate <=> Porphobilinogen + 2 H2O (R00036, EC 4.2.1.24). Catalysed by porphobilinogen synthase: hemB (PYJP_18970).
Step 4: Porphobilinogen <=> Hydroxymethylbilane. 4 Porphobilinogen + H2O <=> Hydroxymethylbilane + 4 Ammonia (R00084, EC 2.5.1.61). Catalysed by hydroxymethylbilane synthase: hemC (PYJP_10730).
Step 5: Hydroxymethylbilane <=> Uroporphyrinogen III. Hydroxymethylbilane <=> Uroporphyrinogen III + H2O (R03165, EC 4.2.1.75). Catalysed by uroporphyrinogen-III synthase: PYJP_10750.
Step 6: Uroporphyrinogen III <=> Precorrin 2. 2 S-Adenosyl-L-methionine + Uroporphyrinogen III <=> 2 S-Adenosyl-L-homocysteine + Precorrin 2 (R03194, EC 2.1.1.107). Catalysed by uroporphyrin-III C-methyltransferase: cobA (PYJP_10740).
Step 7: Precorrin 2 <=> Sirohydrochlorin. Precorrin 2 + NAD+ <=> Sirohydrochlorin + NADH + H+ (R03947, EC 1.3.1.76). Catalysed by precorrin-2 dehydrogenase: PYJP_07320.
Step 8: Sirohydrochlorin <=> Siroheme. Reaction R02864. No gene is listed for this step.

Ornithine-ammonia cycle (module M00978, partly present):
Step 1: Ammonia <=> L-Glutamine. ATP + L-Glutamate + Ammonia <=> ADP + Orthophosphate + L-Glutamine (R00253, EC 6.3.1.2). Catalysed by glutamine synthetase: glnA (PYJP_09180).
Step 2: L-Glutamine <=> Carbamoyl phosphate. 2 ATP + L-Glutamine + HCO3- + H2O <=> 2 ADP + Orthophosphate + L-Glutamate + Carbamoyl phosphate (R00575, EC 6.3.5.5). Catalysed by carbamoyl-phosphate synthase large subunit: carB (PYJP_17620); carbamoyl-phosphate synthase small subunit: carA (PYJP_17630).
Step 3: Carbamoyl phosphate <=> L-Citrulline. Carbamoyl phosphate + L-Ornithine <=> Orthophosphate + L-Citrulline (R01398, EC 2.1.3.3). Catalysed by ornithine carbamoyltransferase: argF (PYJP_09360).
Step 4: L-Citrulline <=> N-(L-Arginino)succinate. ATP + L-Citrulline + L-Aspartate <=> AMP + Diphosphate + N-(L-Arginino)succinate (R01954, EC 6.3.4.5). Catalysed by argininosuccinate synthase: PYJP_17650.
Step 5: N-(L-Arginino)succinate <=> L-Arginine. N-(L-Arginino)succinate <=> Fumarate + L-Arginine (R01086, EC 4.3.2.1). Catalysed by argininosuccinate lyase: argH (PYJP_17640).
Step 6: L-Arginine <=> CO2 + Ammonia. Reaction R13308. No gene is listed for this step.

Phenylalanine biosynthesis, chorismate => phenylpyruvate => phenylalanine (module M00024, partly present):
Step 1: Chorismate <=> Prephenate (R01715, EC 5.4.99.5). Catalysed by chorismate mutase / prephenate dehydrogenase: PYJP_11710.
Step 2: Prephenate <=> Phenylpyruvate. Prephenate <=> Phenylpyruvate + H2O + CO2 (R01373, EC 4.2.1.51). Catalysed by prephenate dehydratase: PYJP_11700.
Step 3: Phenylpyruvate <=> L-Phenylalanine. L-Phenylalanine + 2-Oxoglutarate <=> Phenylpyruvate + L-Glutamate (R00694, EC 2.6.1.1, 2.6.1.9). Catalysed by aspartate aminotransferase: PYJP_16820; histidinol-phosphate aminotransferase: hisC.

Heme biosynthesis, archaea, siroheme => heme (module M00847, partly present):
Step 1: Siroheme <=> 12,18-Didecarboxysiroheme. Reaction R12000. No gene is listed for this step.
Step 2: 12,18-Didecarboxysiroheme <=> Fe-coproporphyrin III (R12001). Catalysed by Fe-coproporphyrin III synthase: PYJP_15320.
Step 3: Fe-coproporphyrin III <=> Heme. Fe-coproporphyrin III + 2 S-Adenosyl-L-methionine <=> Heme + 2 CO2 + 2 5'-Deoxyadenosine + 2 L-Methionine (R12002, EC 1.3.98.6). Catalysed by AdoMet-dependent heme synthase: PYJP_15300.

Further reactions:
- L-Glutamate <=> L-Glutamyl-tRNA(Glu). tRNA(Glu) + L-Glutamate + ATP <=> L-Glutamyl-tRNA(Glu) + Diphosphate + AMP (R05578, EC 6.1.1.17). Catalysed by glutamyl-tRNA synthetase: PYJP_18610.
- D-Ribulose 1,5-bisphosphate <=> 2-Phosphoglycolate + 3-Phospho-D-glycerate. D-Ribulose 1,5-bisphosphate + Oxygen <=> 3-Phospho-D-glycerate + 2-Phosphoglycolate (R03140, EC 4.1.1.39). Catalysed by ribulose-bisphosphate carboxylase large chain: rbcL (PYJP_07970).
- 2-Phosphoglycolate <=> Glycolate. 2-Phosphoglycolate + H2O <=> Glycolate + Orthophosphate (R01334, EC 3.1.3.18). Catalysed by phosphoglycolate phosphatase: PYJP_01700.
- Glycolate + Oxygen <=> Glyoxylate + Hydrogen peroxide (R00475, EC 1.1.3.15). Catalysed by glycolate dehydrogenase FAD-linked subunit: glcD (PYJP_10180).
- Glyoxylate + L-Glutamate <=> 2-Oxoglutarate + Glycine. Glycine + 2-Oxoglutarate <=> Glyoxylate + L-Glutamate (R00372, EC 2.6.1.-). Catalysed by 2-aminoadipate transaminase: PYJP_20010.
- Glycine <=> L-Serine. 5,10-Methylenetetrahydrofolate + Glycine + H2O <=> Tetrahydrofolate + L-Serine (R00945, EC 2.1.2.1). Catalysed by glycine hydroxymethyltransferase: PYJP_09880.
- Hydroxypyruvate <=> D-Glycerate. D-Glycerate + NAD+ <=> Hydroxypyruvate + NADH + H+ (R01388, EC 1.1.1.26). Catalysed by glyoxylate reductase: gyaR (PYJP_04440).
- Glycine <=> Ammonia. Glycine + Tetrahydrofolate + NAD+ <=> 5,10-Methylenetetrahydrofolate + Ammonia + CO2 + NADH + H+ (R01221, EC 1.4.1.27). Catalysed by glycine cleavage system P protein (glycine dehydrogenase) subunit 1: gcvPA (PYJP_10430); glycine cleavage system P protein (glycine dehydrogenase) subunit 2: gcvPB (PYJP_10420); glycine cleavage system T protein (aminomethyltransferase): gcvT (PYJP_10780); glycine cleavage system H protein: gcvH (PYJP_06970).
- D-Ribulose 5-phosphate <=> L-3,4-Dihydroxybutan-2-one 4-phosphate. D-Ribulose 5-phosphate <=> L-3,4-Dihydroxybutan-2-one 4-phosphate + Formate (R07281, EC 4.1.99.12). Catalysed by 3,4-dihydroxy 2-butanone 4-phosphate synthase: PYJP_18470.
- 5-Amino-6-(1-D-ribitylamino)uracil + L-3,4-Dihydroxybutan-2-one 4-phosphate <=> 6,7-Dimethyl-8-(D-ribityl)lumazine. 5-Amino-6-(1-D-ribitylamino)uracil + L-3,4-Dihydroxybutan-2-one 4-phosphate <=> 6,7-Dimethyl-8-(D-ribityl)lumazine + 2 H2O + Orthophosphate (R04457, EC 2.5.1.78). Catalysed by 6,7-dimethyl-8-ribityllumazine synthase: ribH (PYJP_18450).
- 6,7-Dimethyl-8-(D-ribityl)lumazine <=> Riboflavin. 2 6,7-Dimethyl-8-(D-ribityl)lumazine <=> Riboflavin + 5-Amino-6-(1-D-ribitylamino)uracil (R00066, EC 2.5.1.9). Catalysed by riboflavin synthase: ribC (PYJP_18460).
- FMN <=> FAD. ATP + FMN <=> Diphosphate + FAD (R00161, EC 2.7.7.2). Catalysed by FAD synthetase: PYJP_16340.
- 1,4-Dihydroxy-2-naphthoate + all-trans-Polyprenyl diphosphate <=> Demethylmenaquinol. all-trans-Polyprenyl diphosphate + 1,4-Dihydroxy-2-naphthoate <=> Demethylmenaquinol + Diphosphate + CO2 (R10757, EC 2.5.1.74). Catalysed by 1,4-dihydroxy-2-naphthoate polyprenyltransferase: menA (PYJP_11240).
- Demethylmenaquinol <=> Menaquinol. Demethylmenaquinol + S-Adenosyl-L-methionine <=> Menaquinol + S-Adenosyl-L-homocysteine (R09736, EC 2.1.1.163). Catalysed by demethylmenaquinone methyltransferase / 2-methoxy-6-polyprenyl-1,4-benzoquinol methylase: PYJP_15370.
- 4-Hydroxybenzoate + all-trans-Polyprenyl diphosphate <=> 4-Hydroxy-3-polyprenylbenzoate. all-trans-Polyprenyl diphosphate + 4-Hydroxybenzoate <=> 4-Hydroxy-3-polyprenylbenzoate + Diphosphate (R05000, EC 2.5.1.39). Catalysed by 4-hydroxybenzoate polyprenyltransferase: ubiA (PYJP_08410).
- 4-Hydroxy-3-polyprenylbenzoate <=> 2-Polyprenylphenol. 2-Polyprenylphenol + CO2 <=> 4-Hydroxy-3-polyprenylbenzoate (R04985, EC 4.1.1.98). Catalysed by 4-hydroxy-3-polyprenylbenzoate decarboxylase: PYJP_08420; flavin prenyltransferase: PYJP_15380.
- 2-Methoxy-6-all-trans-polyprenyl-1,4-benzoquinol <=> 5-Methoxy-2-methyl-3-(all-trans-polyprenyl)benzene-1,4-diol. S-Adenosyl-L-methionine + 2-Methoxy-6-all-trans-polyprenyl-1,4-benzoquinol <=> S-Adenosyl-L-homocysteine + 5-Methoxy-2-methyl-3-(all-trans-polyprenyl)benzene-1,4-diol (R09737, EC 2.1.1.201). Catalysed by demethylmenaquinone methyltransferase / 2-methoxy-6-polyprenyl-1,4-benzoquinol methylase: PYJP_15370.
- D-Fructose 6-phosphate <=> D-Mannose 6-phosphate. D-Mannose 6-phosphate <=> D-Fructose 6-phosphate (R00772, EC 5.3.1.8). Catalysed by glucose/mannose-6-phosphate isomerase: PYJP_11170.
- D-Mannose 6-phosphate <=> D-Mannose 1-phosphate (R01818, EC 5.4.2.8). Catalysed by phosphomannomutase / phosphoglucomutase: glmM_2 (PYJP_13570).
- D-Mannose 1-phosphate <=> GDP-mannose. GTP + D-Mannose 1-phosphate <=> Diphosphate + GDP-mannose (R00885, EC 2.7.7.13). Catalysed by mannose-1-phosphate guanylyltransferase: PYJP_17100.
- Indoleglycerol phosphate <=> Indole. Indoleglycerol phosphate <=> Indole + D-Glyceraldehyde 3-phosphate (R02340, EC 4.2.1.20). Catalysed by tryptophan synthase beta chain: PYJP_06820.
- L-Methionine <=> S-Adenosyl-L-methionine. Orthophosphate + Diphosphate + S-Adenosyl-L-methionine <=> ATP + L-Methionine + H2O (R00177, EC 2.5.1.6). Catalysed by S-adenosylmethionine synthetase: PYJP_16140.
- Acetyl-CoA + Oxaloacetate <=> Citrate. Citrate + CoA <=> Acetyl-CoA + H2O + Oxaloacetate (R00351, EC 2.3.3.1, 2.3.3.3, 2.3.3.5). Catalysed by citrate synthase: PYJP_19620; citrate (Re)-synthase: PYJP_08340.
- Citrate <=> cis-Aconitate. Citrate <=> cis-Aconitate + H2O (R01325, EC 4.2.1.3). Catalysed by aconitate hydratase: acnA (PYJP_19640).
- cis-Aconitate <=> Isocitrate. Isocitrate <=> cis-Aconitate + H2O (R01900, EC 4.2.1.3). Catalysed by aconitate hydratase: acnA.
- ADP-glucose <=> Amylose. ADP-glucose + Amylose <=> ADP + Amylose (R02421, EC 2.4.1.21). Catalysed by starch synthase: PYJP_08010.
- Indoleglycerol phosphate <=> L-Tryptophan. L-Serine + Indoleglycerol phosphate <=> L-Tryptophan + D-Glyceraldehyde 3-phosphate + H2O (R02722, EC 4.2.1.20). Catalysed by tryptophan synthase beta chain: PYJP_06820.
- 3-Methyl-2-oxobutanoic acid <=> 2-Dehydropantoate. 5,10-Methylenetetrahydrofolate + 3-Methyl-2-oxobutanoic acid + H2O <=> Tetrahydrofolate + 2-Dehydropantoate (R01226, EC 2.1.2.11). Catalysed by 3-methyl-2-oxobutanoate hydroxymethyltransferase: panB (PYJP_05710).
- 2-Dehydropantoate <=> (R)-Pantoate. (R)-Pantoate + NADP+ <=> 2-Dehydropantoate + NADPH + H+ (R02472, EC 1.1.1.169). Catalysed by 2-dehydropantoate 2-reductase: PYJP_05700, PYJP_19540.
- L-Aspartate <=> beta-Alanine. L-Aspartate <=> beta-Alanine + CO2 (R00489, EC 4.1.1.11). Catalysed by tyrosine decarboxylase / aspartate 1-decarboxylase: PYJP_07890.
